165186.0 (lanl/friendlyNets): Glycerolipid metabolism
Organism: uncultured Ruminococcus sp.
4 reactions and 14 genes.
The model file names no subsystems; reactions are grouped by the subsystem or pathway that their identifiers have in BiGG, VMH, KEGG or MetaCyc, so a group may be only a fragment of its pathway.

reaction | equation | compartment | EC | gene rule | PMID
glycerol:NAD+ 2-oxidoreductase | NAD + Glycerol ⇌ Glycerone + NADH + H+ | cytosol | 1.1.1.6 | SCI16514.1 or SCJ63545.1 or SCI47363.1 or SCJ20820.1 | -
ATP:glycerol 3-phosphotransferase | ATP + Glycerol → ADP + H+ + Glycerol-3-phosphate | cytosol | 2.7.1.30 | SCJ39458.1 or SCJ51900.1 or SCI34144.1 | -
Glycerol:NAD+ oxidoreductase | NAD + Glycerol ⇌ NADH + H+ + D-Glyceraldehyde | cytosol | 1.1.1.-, 1.1.1.1, 1.1.1.21 | SCI41496.1 or SCJ41674.1 or SCI10882.1 or SCI90064.1 or SCJ10994.1 | -
D-Glyceraldehyde:NAD+ oxidoreductase | H2O + NAD + D-Glyceraldehyde → NADH + 2 H+ + Glycerate | cytosol | 1.2.1.3 | SCJ61342.1 or SCI13157.1 | -